One subsystem of Halo_GEM_v2 (Halo-GEM), a genome-scale metabolic model of an organism that the file does not name: 3 reactions and 3 genes.

- H2O + ectoine => (2S)-2-acetamido-4-aminobutanoate in the cytosol. ectoine hydrolase (EC 3.5.4.44), encoded by TD01GL002975.
- H2O + (2S)-2-acetamido-4-aminobutanoate => Acetate + L-2,4-diaminobutanoate in the cytosol. N2-acetyl-L-2,4-diaminobutanoate deacetylase (EC 3.5.1.125), encoded by TD01GL002974.
- H2O + L-Aspartate 4-semialdehyde + NAD+ => L-Aspartate + NADH + 2 H+ in the cytosol. aspartate-semialdehyde dehydrogenase (non-phosphorylating), encoded by TD01GL002968.

Genes: TD01GL002975, TD01GL002968, TD01GL002974

Subsystem: ectoine degradation